One subsystem of pfal_GV (Chenmengpin/computational-biology), a genome-scale metabolic model of Plasmodium falciparum 3D7: 89 reactions and 35 genes.

1. Choline kinase, EC 2.7.1.32
   ATP + Choline -> ADP + Cholinephosphate + H+  (cytosol)
   Genes: CK [PF3D7_1401800]

2. Dolichol kinase (11 subunits)
   CTP + Dolichol(11subunits) -> CDP + Dolichol(11subunits)phosphate + H+  (cytosol)
   Genes: PF3D7_0109900

3. Dolichol kinase (12 subunits)
   CTP + Dolichol(12subunits) -> CDP + Dolichol(12subunits)phosphate + H+  (cytosol)
   Genes: PF3D7_0109900

4. Phosphoethanolamine methyltransferase (golgi)
   3 S-Adenosyl-L-methionine + Ethanolaminephosphate -> 3 S-Adenosyl-L-homocysteine + Cholinephosphate + 3 H+  (Golgi)
   Genes: PMT [PF3D7_1343000]

5. Serine Decarboxylase
   H+ + L-Serine -> CO2 + Ethanolamine  (cytosol)

6. Ethanolamine kinase, EC 2.7.1.82
   ATP + Ethanolamine -> ADP + Ethanolaminephosphate + H+  (cytosol)
   Genes: EK [PF3D7_1124600]

7. phosphoethanolamine cytidyltransferase, EC 2.7.7.14
   CTP + Ethanolaminephosphate + H+ -> CDPethanolamine + Diphosphate  (cytosol)
   Genes: ECT [PF3D7_1347700]

8. ethanolamine phosphotransferase (C16:0,C16:0)
   CDPethanolamine + diacylglycerol(plasmodium,C16:0,C16:0) -> CMP + H+ + phosphatidylethanolamine(plasmodium,C16:0,C16:0)  (cytosol)
   Genes: CEPT [PF3D7_0628300]

9. ethanolamine phosphotransferase (C16:0,C18:1)
   CDPethanolamine + diacylglycerol(plasmodium,C16:0,C18:1) -> CMP + H+ + phosphatidylethanolamine(plasmodium,C16:0,C18:1)  (cytosol)
   Genes: CEPT [PF3D7_0628300]

10. ethanolamine phosphotransferase (C16:0,C18:2)
   CDPethanolamine + diacylglycerol(plasmodium,C16:0,C18:2) -> CMP + H+ + phosphatidylethanolamine(plasmodium,C16:0,C18:2)  (cytosol)
   Genes: CEPT [PF3D7_0628300]

11. ethanolamine phosphotransferase (C18:1,C18:1)
   CDPethanolamine + diacylglycerol(plasmodium,C18:1,C18:1) -> CMP + H+ + phosphatidylethanolamine(plasmodium,C18:1,C18:1)  (cytosol)
   Genes: CEPT [PF3D7_0628300]

12. ethanolamine phosphotransferase (C18:1,C18:2)
   CDPethanolamine + diacylglycerol(plasmodium,C18:1,C18:2) -> CMP + H+ + phosphatidylethanolamine(plasmodium,C18:1,C18:2)  (cytosol)
   Genes: CEPT [PF3D7_0628300]

13. ethanolamine phosphotransferase (C18:2,C18:2)
   CDPethanolamine + diacylglycerol(plasmodium,C18:2,C18:2) -> CMP + H+ + phosphatidylethanolamine(plasmodium,C18:2,C18:2)  (cytosol)
   Genes: CEPT [PF3D7_0628300]

14. ethanolamine phosphotransferase (C20:4,C20:4)
   CDPethanolamine + diacylglycerol(plasmodium,C20:4,C20:4) -> phosphatidylethanolamine(plasmodium,C20:4,C20:4) + CMP + H+  (cytosol)
   Genes: CEPT [PF3D7_0628300]

15. Phosphatidylglycerol phosphate phosphatase
   H2O + phosphatidylglycerophsophate(plasmodium) -> phosphatidylglycerol(plasmodium) + Phosphate  (cytosol)

16. Cardiolipin Synthase, mitochondria
   2 phosphatidylglycerol(plasmodium) -> cardiolipin(plasmodium) + Glycerol  (mitochondria)
   Genes: CLS [PF3D7_0609400]

17. 1-acylglycerol-3-phosphate O-acyltransferase 1 (C16:0, C16:0)
   lysophosphatidicacid(plasmodium,C16:0) + Palmitoyl-CoA(n-C16:0CoA) -> CoenzymeA + phosphatidicacid(plasmodium,C16:0,C16:0)  (cytosol)
   Genes: LPAAT [PF3D7_1444300]

18. fatty-acid--CoA ligase (tetradecanoate)
   ATP + CoenzymeA + tetradecanoate(n-C14:0) -> AMP + Diphosphate + Tetradecanoyl-CoA(n-C14:0CoA)  (cytosol)
   Genes: (ACS4 [PF3D7_1372400]) or (ACS5 [PF3D7_0731600]) or (PF3D7_1477900) or (ACS1a [PF3D7_1479000]) or (ACS9 [PF3D7_0215000]) or (ACS8 [PF3D7_0215300]) or (ACS2 [PF3D7_0301000]) or (ACS6 [PF3D7_0401900]) or (ACS10 [PF3D7_0525100]) or (ACS12 [PF3D7_0619500]) or (ACS11 [PF3D7_1238800]) or (ACS3 [PF3D7_1253400]) or (ACS7 [PF3D7_1200700]) or (PF3D7_0605900)

19. C160 fatty acid activation
   ATP + CoenzymeA + Hexadecanoate(n-C16:0) -> AMP + Palmitoyl-CoA(n-C16:0CoA) + Diphosphate  (cytosol)
   Genes: (ACS4 [PF3D7_1372400]) or (ACS5 [PF3D7_0731600]) or (PF3D7_1477900) or (ACS1a [PF3D7_1479000]) or (ACS9 [PF3D7_0215000]) or (ACS8 [PF3D7_0215300]) or (ACS2 [PF3D7_0301000]) or (ACS6 [PF3D7_0401900]) or (ACS10 [PF3D7_0525100]) or (ACS12 [PF3D7_0619500]) or (ACS11 [PF3D7_1238800]) or (ACS3 [PF3D7_1253400]) or (ACS7 [PF3D7_1200700]) or (PF3D7_0605900)

20. C180 fatty acid activation
   ATP + CoenzymeA + octadecanoate(n-C18:0) -> AMP + Diphosphate + Stearoyl-CoA(n-C18:0CoA)  (cytosol)
   Genes: (ACS4 [PF3D7_1372400]) or (ACS5 [PF3D7_0731600]) or (PF3D7_1477900) or (ACS1a [PF3D7_1479000]) or (ACS9 [PF3D7_0215000]) or (ACS8 [PF3D7_0215300]) or (ACS2 [PF3D7_0301000]) or (ACS6 [PF3D7_0401900]) or (ACS10 [PF3D7_0525100]) or (ACS12 [PF3D7_0619500]) or (ACS11 [PF3D7_1238800]) or (ACS3 [PF3D7_1253400]) or (ACS7 [PF3D7_1200700]) or (PF3D7_0605900)

21. 1-acylglycerol-3-phosphate O-acyltransferase 1 (C16:0, C18:0)
   lysophosphatidicacid(plasmodium,C16:0) + Stearoyl-CoA(n-C18:0CoA) -> CoenzymeA + phosphatidicacid(plasmodium,C16:0,C18:0)  (cytosol)
   Genes: LPAAT [PF3D7_1444300]

22. C181 fatty acid activation
   ATP + CoenzymeA + octadecenoate(n-C18:1) -> AMP + Octadecenoyl-CoA(n-C18:1CoA) + Diphosphate  (cytosol)
   Genes: (ACS4 [PF3D7_1372400]) or (ACS5 [PF3D7_0731600]) or (PF3D7_1477900) or (ACS1a [PF3D7_1479000]) or (ACS9 [PF3D7_0215000]) or (ACS8 [PF3D7_0215300]) or (ACS2 [PF3D7_0301000]) or (ACS6 [PF3D7_0401900]) or (ACS10 [PF3D7_0525100]) or (ACS12 [PF3D7_0619500]) or (ACS11 [PF3D7_1238800]) or (ACS3 [PF3D7_1253400]) or (ACS7 [PF3D7_1200700]) or (PF3D7_0605900)

23. 1-acylglycerol-3-phosphate O-acyltransferase 1 (C16:0, C18:1)
   lysophosphatidicacid(plasmodium,C16:0) + Octadecenoyl-CoA(n-C18:1CoA) -> CoenzymeA + phosphatidicacid(plasmodium,C16:0,C18:1)  (cytosol)
   Genes: LPAAT [PF3D7_1444300]

24. fatty-acid--CoA ligase
   ATP + CoenzymeA + linoleicacid(allcisC18:2)n-6 -> AMP + linoleiccoenzymeA + Diphosphate  (cytosol)
   Genes: (ACS4 [PF3D7_1372400]) or (ACS5 [PF3D7_0731600]) or (PF3D7_1477900) or (ACS1a [PF3D7_1479000]) or (ACS9 [PF3D7_0215000]) or (ACS8 [PF3D7_0215300]) or (ACS2 [PF3D7_0301000]) or (ACS6 [PF3D7_0401900]) or (ACS10 [PF3D7_0525100]) or (ACS12 [PF3D7_0619500]) or (ACS11 [PF3D7_1238800]) or (ACS3 [PF3D7_1253400]) or (ACS7 [PF3D7_1200700]) or (PF3D7_0605900)

25. 1-acylglycerol-3-phosphate O-acyltransferase 1 (C16:0, C18:2)
   lysophosphatidicacid(plasmodium,C16:0) + linoleiccoenzymeA -> phosphatidicacid(plasmodium,C16:0,C18:2) + CoenzymeA  (cytosol)
   Genes: LPAAT [PF3D7_1444300]

26. arachidonic acid activation
   arachidonicacid + ATP + CoenzymeA -> AMP + C20:4-CoA + Diphosphate  (cytosol)
   Genes: (ACS4 [PF3D7_1372400]) or (ACS5 [PF3D7_0731600]) or (PF3D7_1477900) or (ACS1a [PF3D7_1479000]) or (ACS9 [PF3D7_0215000]) or (ACS8 [PF3D7_0215300]) or (ACS2 [PF3D7_0301000]) or (ACS6 [PF3D7_0401900]) or (ACS10 [PF3D7_0525100]) or (ACS12 [PF3D7_0619500]) or (ACS11 [PF3D7_1238800]) or (ACS3 [PF3D7_1253400]) or (ACS7 [PF3D7_1200700]) or (PF3D7_0605900)

27. 1-acylglycerol-3-phosphate O-acyltransferase 1 (C18:0, C20:4)
   lysophosphatidicacid(plasmodium,C18:0) + C20:4-CoA -> phosphatidicacid(plasmodium,C18:0,C20:4) + CoenzymeA  (cytosol)
   Genes: LPAAT [PF3D7_1444300]

28. Long-chain-fatty-acid-CoA ligase
   octanoate n C80 + ATP + CoenzymeA -> Octanoyl CoA n C80CoA + AMP + Diphosphate  (cytosol)
   Genes: (ACS4 [PF3D7_1372400]) or (ACS5 [PF3D7_0731600]) or (PF3D7_1477900) or (ACS1a [PF3D7_1479000]) or (ACS9 [PF3D7_0215000]) or (ACS8 [PF3D7_0215300]) or (ACS2 [PF3D7_0301000]) or (ACS6 [PF3D7_0401900]) or (ACS10 [PF3D7_0525100]) or (ACS12 [PF3D7_0619500]) or (ACS11 [PF3D7_1238800]) or (ACS3 [PF3D7_1253400]) or (ACS7 [PF3D7_1200700]) or (PF3D7_0605900)

29. Long-chain-fatty-acid-CoA ligase
   Decanoate n C100 + ATP + CoenzymeA -> Decanoyl CoA n C100CoA + AMP + Diphosphate  (cytosol)
   Genes: (ACS4 [PF3D7_1372400]) or (ACS5 [PF3D7_0731600]) or (PF3D7_1477900) or (ACS1a [PF3D7_1479000]) or (ACS9 [PF3D7_0215000]) or (ACS8 [PF3D7_0215300]) or (ACS2 [PF3D7_0301000]) or (ACS6 [PF3D7_0401900]) or (ACS10 [PF3D7_0525100]) or (ACS12 [PF3D7_0619500]) or (ACS11 [PF3D7_1238800]) or (ACS3 [PF3D7_1253400]) or (ACS7 [PF3D7_1200700]) or (PF3D7_0605900)

30. Long-chain-fatty-acid-CoA ligase
   Dodecanoate n C120 + ATP + CoenzymeA -> Dodecanoyl CoA n C120CoA + AMP + Diphosphate  (cytosol)
   Genes: (ACS4 [PF3D7_1372400]) or (ACS5 [PF3D7_0731600]) or (PF3D7_1477900) or (ACS1a [PF3D7_1479000]) or (ACS9 [PF3D7_0215000]) or (ACS8 [PF3D7_0215300]) or (ACS2 [PF3D7_0301000]) or (ACS6 [PF3D7_0401900]) or (ACS10 [PF3D7_0525100]) or (ACS12 [PF3D7_0619500]) or (ACS11 [PF3D7_1238800]) or (ACS3 [PF3D7_1253400]) or (ACS7 [PF3D7_1200700]) or (PF3D7_0605900)

31. Long-chain-fatty-acid-CoA ligase
   tetradecenoate n C141 + ATP + CoenzymeA -> Tetradecenoyl CoA n C141CoA + AMP + Diphosphate  (cytosol)
   Genes: (ACS4 [PF3D7_1372400]) or (ACS5 [PF3D7_0731600]) or (PF3D7_1477900) or (ACS1a [PF3D7_1479000]) or (ACS9 [PF3D7_0215000]) or (ACS8 [PF3D7_0215300]) or (ACS2 [PF3D7_0301000]) or (ACS6 [PF3D7_0401900]) or (ACS10 [PF3D7_0525100]) or (ACS12 [PF3D7_0619500]) or (ACS11 [PF3D7_1238800]) or (ACS3 [PF3D7_1253400]) or (ACS7 [PF3D7_1200700]) or (PF3D7_0605900)

32. Long-chain-fatty-acid-CoA ligase
   Hexadecenoate n C161 + ATP + CoenzymeA -> Hexadecenoyl CoA n C161CoA + AMP + Diphosphate  (cytosol)
   Genes: (ACS4 [PF3D7_1372400]) or (ACS5 [PF3D7_0731600]) or (PF3D7_1477900) or (ACS1a [PF3D7_1479000]) or (ACS9 [PF3D7_0215000]) or (ACS8 [PF3D7_0215300]) or (ACS2 [PF3D7_0301000]) or (ACS6 [PF3D7_0401900]) or (ACS10 [PF3D7_0525100]) or (ACS12 [PF3D7_0619500]) or (ACS11 [PF3D7_1238800]) or (ACS3 [PF3D7_1253400]) or (ACS7 [PF3D7_1200700]) or (PF3D7_0605900)

33. lignoceric acid activation
   LignocericacidortetracosanoicacidC24:0 + ATP + CoenzymeA -> C24:4-CoA9Z,12Z,15Z,18Z-tetracosatetraenoyl-CoA + AMP + Diphosphate  (cytosol)
   Genes: (ACS4 [PF3D7_1372400]) or (ACS5 [PF3D7_0731600]) or (PF3D7_1477900) or (ACS1a [PF3D7_1479000]) or (ACS9 [PF3D7_0215000]) or (ACS8 [PF3D7_0215300]) or (ACS2 [PF3D7_0301000]) or (ACS6 [PF3D7_0401900]) or (ACS10 [PF3D7_0525100]) or (ACS12 [PF3D7_0619500]) or (ACS11 [PF3D7_1238800]) or (ACS3 [PF3D7_1253400]) or (ACS7 [PF3D7_1200700]) or (PF3D7_0605900)

34. phosphatidate cytidylyltransferase (C18:0,C20:4)
   phosphatidicacid(plasmodium,C18:0,C20:4) + CTP + H+ -> CDPdiacylglycerol(plasmodium,C18:0,C20:4) + Diphosphate  (cytosol)
   Genes: CDS [PF3D7_1409900]

35. Phosphatidylserine syntase (C18:0, C20:4)
   CDPdiacylglycerol(plasmodium,C18:0,C20:4) + L-Serine -> CMP + H+ + phosphatidylserine(plasmodium,C18:0,C20:4)  (cytosol)
   Genes: PSS [PF3D7_1366800]

36. 1-acylglycerol-3-phosphate O-acyltransferase 1 (C18:1,C20:4)
   lysophosphatidicacid(plasmodium,C18:1) + C20:4-CoA -> phosphatidicacid(plasmodium,C18:1,C20:4) + CoenzymeA  (cytosol)
   Genes: LPAAT [PF3D7_1444300]

37. phosphatidate cytidylyltransferase (C18:1,C20:4)
   phosphatidicacid(plasmodium,C18:1,C20:4) + CTP + H+ -> CDPdiacylglycerol(plasmodium,C18:1,C20:4) + Diphosphate  (cytosol)
   Genes: CDS [PF3D7_1409900]

38. Phosphatidylserine syntase (C18:1, C20:4)
   CDPdiacylglycerol(plasmodium,C18:1,C20:4) + L-Serine -> CMP + H+ + phosphatidylserine(plasmodium,C18:1,C20:4)  (cytosol)
   Genes: PSS [PF3D7_1366800]

39. 1-acylglycerol-3-phosphate O-acyltransferase 1 (C20:4,C20:4)
   lysophosphatidicacid(plasmodium,C20:4) + C20:4-CoA -> phosphatidicacid(plasmodium,C20:4,C20:4) + CoenzymeA  (cytosol)
   Genes: LPAAT [PF3D7_1444300]

40. phosphatidate cytidylyltransferase (C20:4,C20:4)
   phosphatidicacid(plasmodium,C20:4,C20:4) + CTP + H+ -> CDPdiacylglycerol(plasmodium,C20:4,C20:4) + Diphosphate  (cytosol)
   Genes: CDS [PF3D7_1409900]

41. Phosphatidylserine syntase (C20:4, C20:4)
   CDPdiacylglycerol(plasmodium,C20:4,C20:4) + L-Serine -> CMP + H+ + phosphatidylserine(plasmodium,C20:4,C20:4)  (cytosol)
   Genes: PSS [PF3D7_1366800]

42. Phosphatidylserine decarboxylase (C20:4, C20:4)
   H+ + phosphatidylserine(plasmodium,C20:4,C20:4) -> phosphatidylethanolamine(plasmodium,C20:4,C20:4) + CO2  (cytosol)
   Genes: PSD [PF3D7_0927900]

43. phosphatidic acid phosphatase (C20:4, C20:4)
   phosphatidicacid(plasmodium,C20:4,C20:4) + H2O -> diacylglycerol(plasmodium,C20:4,C20:4) + Phosphate  (cytosol)
   Genes: PF3D7_0303200 or PAP2 [PF3D7_0805600]

44. Diacylglycerol Kinase (C20:4, C20:4)
   ATP + diacylglycerol(plasmodium,C20:4,C20:4) -> phosphatidicacid(plasmodium,C20:4,C20:4) + ADP + H+  (cytosol)
   Genes: PF3D7_1471400 or DGK1 [PF3D7_0930500]

45. 1-acylglycerol-3-phosphate O-acyltransferase 1 (C16:0, C20:4)
   lysophosphatidicacid(plasmodium,C16:0) + C20:4-CoA -> phosphatidicacid(plasmodium,C16:0,C20:4) + CoenzymeA  (cytosol)
   Genes: LPAAT [PF3D7_1444300]

46. phosphatidic acid phosphatase (C16:0, C20:4)
   phosphatidicacid(plasmodium,C16:0,C20:4) + H2O -> diacylglycerol(plasmodium,C16:0,C20:4) + Phosphate  (cytosol)
   Genes: PF3D7_0303200 or PAP2 [PF3D7_0805600]

47. choline phosphotransferase (C16:0, C20:4)
   CDPcholine + diacylglycerol(plasmodium,C16:0,C20:4) -> phosphatidylcholine(plasmodium,C16:0,C20:4) + CMP + H+  (cytosol)
   Genes: CEPT [PF3D7_0628300]

48. Diacylglycerol Kinase (C16:0, C20:4)
   ATP + diacylglycerol(plasmodium,C16:0,C20:4) -> phosphatidicacid(plasmodium,C16:0,C20:4) + ADP + H+  (cytosol)
   Genes: PF3D7_1471400 or DGK1 [PF3D7_0930500]

49. phosphatidic acid phosphatase (C16:0, C18:2)
   phosphatidicacid(plasmodium,C16:0,C18:2) + H2O -> diacylglycerol(plasmodium,C16:0,C18:2) + Phosphate  (cytosol)
   Genes: PF3D7_0303200 or PAP2 [PF3D7_0805600]

50. choline phosphotransferase (C16:0, C18:2)
   CDPcholine + diacylglycerol(plasmodium,C16:0,C18:2) -> CMP + H+ + phosphatidylcholine(plasmodium,C16:0,C18:2)  (cytosol)
   Genes: CEPT [PF3D7_0628300]

51. Diacylglycerol Kinase (C16:0, C18:2)
   ATP + diacylglycerol(plasmodium,C16:0,C18:2) -> phosphatidicacid(plasmodium,C16:0,C18:2) + ADP + H+  (cytosol)
   Genes: PF3D7_1471400 or DGK1 [PF3D7_0930500]

52. 1-acylglycerol-3-phosphate O-acyltransferase 1 (C18:1,C18:2)
   lysophosphatidicacid(plasmodium,C18:1) + linoleiccoenzymeA -> phosphatidicacid(plasmodium,C18:1,C18:2) + CoenzymeA  (cytosol)
   Genes: LPAAT [PF3D7_1444300]

53. phosphatidic acid phosphatase (C18:1,C18:2)
   phosphatidicacid(plasmodium,C18:1,C18:2) + H2O -> diacylglycerol(plasmodium,C18:1,C18:2) + Phosphate  (cytosol)
   Genes: PF3D7_0303200 or PAP2 [PF3D7_0805600]

54. choline phosphotransferase (C18:1, C18:2)
   CDPcholine + diacylglycerol(plasmodium,C18:1,C18:2) -> CMP + H+ + phosphatidylcholine(plasmodium,C18:1,C18:2)  (cytosol)
   Genes: CEPT [PF3D7_0628300]

55. Diacylglycerol Kinase (C18:1,C18:2)
   ATP + diacylglycerol(plasmodium,C18:1,C18:2) -> phosphatidicacid(plasmodium,C18:1,C18:2) + ADP + H+  (cytosol)
   Genes: PF3D7_1471400 or DGK1 [PF3D7_0930500]

56. 1-acylglycerol-3-phosphate O-acyltransferase 1 (C18:2,C18:2)
   lysophosphatidicacid(plasmodium,C18:2) + linoleiccoenzymeA -> phosphatidicacid(plasmodium,C18:2,C18:2) + CoenzymeA  (cytosol)
   Genes: LPAAT [PF3D7_1444300]

57. phosphatidic acid phosphatase (C18:2, C18:2)
   phosphatidicacid(plasmodium,C18:2,C18:2) + H2O -> diacylglycerol(plasmodium,C18:2,C18:2) + Phosphate  (cytosol)
   Genes: PF3D7_0303200 or PAP2 [PF3D7_0805600]

58. choline phosphotransferase (C18:2, C18:2)
   CDPcholine + diacylglycerol(plasmodium,C18:2,C18:2) -> CMP + H+ + phosphatidylcholine(plasmodium,C18:2,C18:2)  (cytosol)
   Genes: CEPT [PF3D7_0628300]

59. Diacylglycerol Kinase (C18:2,C18:2)
   ATP + diacylglycerol(plasmodium,C18:2,C18:2) -> phosphatidicacid(plasmodium,C18:2,C18:2) + ADP + H+  (cytosol)
   Genes: PF3D7_1471400 or DGK1 [PF3D7_0930500]

60. phosphatidate cytidylyltransferase (C16:0, C18:1)
   CTP + H+ + phosphatidicacid(plasmodium,C16:0,C18:1) -> CDPdiacylglycerol(plasmodium,C16:0,C18:1) + Diphosphate  (cytosol)
   Genes: CDS [PF3D7_1409900]

61. phosphatidic acid phosphatase (C16:0, C18:1)
   H2O + phosphatidicacid(plasmodium,C16:0,C18:1) -> diacylglycerol(plasmodium,C16:0,C18:1) + Phosphate  (cytosol)
   Genes: PF3D7_0303200 or PAP2 [PF3D7_0805600]

62. choline phosphotransferase (C16:0, C18:1)
   CDPcholine + diacylglycerol(plasmodium,C16:0,C18:1) -> CMP + H+ + phosphatidylcholine(plasmodium,C16:0,C18:1)  (cytosol)
   Genes: CEPT [PF3D7_0628300]

63. Diacylglycerol Kinase (C16:0, C18:1)
   ATP + diacylglycerol(plasmodium,C16:0,C18:1) -> ADP + H+ + phosphatidicacid(plasmodium,C16:0,C18:1)  (cytosol)
   Genes: PF3D7_1471400 or DGK1 [PF3D7_0930500]

64. 1,2-diacyl-sn-glycerol acylhydrolase (C16:0, C18:1)
   diacylglycerol(plasmodium,C16:0,C18:1) + H2O -> 1-monoacylglycerol(16:0) + H+ + octadecenoate(n-C18:1)  (cytosol)
   Genes: PNPLA3 [PF3D7_0924000] or PF3D7_1427100 or PF3D7_1126600

65. 1-acylglycerol-3-phosphate O-acyltransferase 1 (C18:0, C18:1)
   lysophosphatidicacid(plasmodium,C18:0) + Octadecenoyl-CoA(n-C18:1CoA) -> CoenzymeA + phosphatidicacid(plasmodium,C18:0,C18:1)  (cytosol)
   Genes: LPAAT [PF3D7_1444300]

66. phosphatidate cytidylyltransferase (C18:0,C18:1)
   CTP + H+ + phosphatidicacid(plasmodium,C18:0,C18:1) -> CDPdiacylglycerol(plasmodium,C18:0,C18:1) + Diphosphate  (cytosol)
   Genes: CDS [PF3D7_1409900]

67. Phosphatidylserine syntase (C18:0, C18:1)
   CDPdiacylglycerol(plasmodium,C18:0,C18:1) + L-Serine -> CMP + H+ + phosphatidylserine(plasmodium,C18:0,C18:1)  (cytosol)
   Genes: PSS [PF3D7_1366800]

68. phosphatidic acid phosphatase (C18:0, C18:1)
   H2O + phosphatidicacid(plasmodium,C18:0,C18:1) -> diacylglycerol(plasmodium,C18:0,C18:1) + Phosphate  (cytosol)
   Genes: PF3D7_0303200 or PAP2 [PF3D7_0805600]

69. Diacylglycerol Kinase (C18:0, C18:1)
   ATP + diacylglycerol(plasmodium,C18:0,C18:1) -> ADP + H+ + phosphatidicacid(plasmodium,C18:0,C18:1)  (cytosol)
   Genes: PF3D7_1471400 or DGK1 [PF3D7_0930500]

70. 1-acylglycerol-3-phosphate O-acyltransferase 1 (C18:1,C18:1)
   lysophosphatidicacid(plasmodium,C18:1) + Octadecenoyl-CoA(n-C18:1CoA) -> CoenzymeA + phosphatidicacid(plasmodium,C18:1,C18:1)  (cytosol)
   Genes: LPAAT [PF3D7_1444300]

71. phosphatidate cytidylyltransferase (C18:1,C18:1)
   CTP + H+ + phosphatidicacid(plasmodium,C18:1,C18:1) -> CDPdiacylglycerol(plasmodium,C18:1,C18:1) + Diphosphate  (cytosol)
   Genes: CDS [PF3D7_1409900]

72. Phosphatidylserine syntase (C18:1, C18:1)
   CDPdiacylglycerol(plasmodium,C18:1,C18:1) + L-Serine -> CMP + H+ + phosphatidylserine(plasmodium,C18:1,C18:1)  (cytosol)
   Genes: PSS [PF3D7_1366800]

73. Phosphatidylserine decarboxylase (C18:1, C18:1)
   H+ + phosphatidylserine(plasmodium,C18:1,C18:1) -> CO2 + phosphatidylethanolamine(plasmodium,C18:1,C18:1)  (cytosol)
   Genes: PSD [PF3D7_0927900]

74. phosphatidic acid phosphatase (C18:1,C18:1)
   H2O + phosphatidicacid(plasmodium,C18:1,C18:1) -> diacylglycerol(plasmodium,C18:1,C18:1) + Phosphate  (cytosol)
   Genes: PF3D7_0303200 or PAP2 [PF3D7_0805600]

75. choline phosphotransferase (C18:1, C18:1)
   CDPcholine + diacylglycerol(plasmodium,C18:1,C18:1) -> CMP + H+ + phosphatidylcholine(plasmodium,C18:1,C18:1)  (cytosol)
   Genes: CEPT [PF3D7_0628300]

76. Diacylglycerol Kinase (C18:1,C18:1)
   ATP + diacylglycerol(plasmodium,C18:1,C18:1) -> ADP + H+ + phosphatidicacid(plasmodium,C18:1,C18:1)  (cytosol)
   Genes: PF3D7_1471400 or DGK1 [PF3D7_0930500]

77. phosphatidate cytidylyltransferase (C16:0, C18:0)
   CTP + H+ + phosphatidicacid(plasmodium,C16:0,C18:0) -> CDPdiacylglycerol(plasmodium,C16:0,C18:0) + Diphosphate  (cytosol)
   Genes: CDS [PF3D7_1409900]

78. phosphatidic acid phosphatase (C16:0, C18:0)
   H2O + phosphatidicacid(plasmodium,C16:0,C18:0) -> diacylglycerol(plasmodium,C16:0,C18:0) + Phosphate  (cytosol)
   Genes: PF3D7_0303200 or PAP2 [PF3D7_0805600]

79. choline phosphotransferase (C16:0, C18:0)
   CDPcholine + diacylglycerol(plasmodium,C16:0,C18:0) -> phosphatidylcholine(plasmodium,C16:0,C18:0) + CMP + H+  (cytosol)
   Genes: CEPT [PF3D7_0628300]

80. Diacylglycerol Kinase (C16:0, C18:0)
   ATP + diacylglycerol(plasmodium,C16:0,C18:0) -> ADP + H+ + phosphatidicacid(plasmodium,C16:0,C18:0)  (cytosol)
   Genes: PF3D7_1471400 or DGK1 [PF3D7_0930500]

81. 1-acylglycerol-3-phosphate O-acyltransferase 1 (C18:0, C18:0)
   lysophosphatidicacid(plasmodium,C18:0) + Stearoyl-CoA(n-C18:0CoA) -> CoenzymeA + phosphatidicacid(plasmodium,C18:0,C18:0)  (cytosol)
   Genes: LPAAT [PF3D7_1444300]

82. phosphatidate cytidylyltransferase (C18:0,C18:0)
   CTP + H+ + phosphatidicacid(plasmodium,C18:0,C18:0) -> CDPdiacylglycerol(plasmodium,C18:0,C18:0) + Diphosphate  (cytosol)
   Genes: CDS [PF3D7_1409900]

83. phosphatidic acid phosphatase (C18:0, C18:0)
   H2O + phosphatidicacid(plasmodium,C18:0,C18:0) -> diacylglycerol(plasmodium,C18:0,C18:0) + Phosphate  (cytosol)
   Genes: PF3D7_0303200 or PAP2 [PF3D7_0805600]

84. Diacylglycerol Kinase (C18:0, C18:0)
   ATP + diacylglycerol(plasmodium,C18:0,C18:0) -> ADP + H+ + phosphatidicacid(plasmodium,C18:0,C18:0)  (cytosol)
   Genes: PF3D7_1471400 or DGK1 [PF3D7_0930500]

85. stearoyl-CoA desaturase (n-C18:0CoA -> n-C18:1CoA), EC 1.14.19.1
   H+ + Nicotinamideadeninedinucleotidephosphate-reduced + O2 + Stearoyl-CoA(n-C18:0CoA) -> 2 H2O + Nicotinamideadeninedinucleotidephosphate + Octadecenoyl-CoA(n-C18:1CoA)  (cytosol)
   Genes: SCD [PF3D7_0511200] and PF3D7_1367500 and PF3D7_1232300

86. phosphatidate cytidylyltransferase (C16:0, C16:0)
   CTP + H+ + phosphatidicacid(plasmodium,C16:0,C16:0) -> CDPdiacylglycerol(plasmodium,C16:0,C16:0) + Diphosphate  (cytosol)
   Genes: CDS [PF3D7_1409900]

87. phosphatidic acid phosphatase (C16:0, C16:0)
   H2O + phosphatidicacid(plasmodium,C16:0,C16:0) -> diacylglycerol(plasmodium,C16:0,C16:0) + Phosphate  (cytosol)
   Genes: PF3D7_0303200 or PAP2 [PF3D7_0805600]

88. choline phosphotransferase (C16:0, C16:0)
   CDPcholine + diacylglycerol(plasmodium,C16:0,C16:0) -> CMP + H+ + phosphatidylcholine(plasmodium,C16:0,C16:0)  (cytosol)
   Genes: CEPT [PF3D7_0628300]

89. Diacylglycerol Kinase (C16:0, C16:0)
   ATP + diacylglycerol(plasmodium,C16:0,C16:0) -> ADP + H+ + phosphatidicacid(plasmodium,C16:0,C16:0)  (cytosol)
   Genes: PF3D7_1471400 or DGK1 [PF3D7_0930500]

Subsystem: Phospholipid Biosynthesis